A KEGG organism pathway
Organism: Streptococcus thermophilus S9 (Prokaryotes > Bacteria > Bacilli > Streptococcus)
The steps and any description are KEGG's general ones. This genome's genes are matched to them by orthology.

Reactions:
di-trans,poly-cis-Undecaprenyl diphosphate => di-trans,poly-cis-Undecaprenyl phosphate. di-trans,poly-cis-Undecaprenyl diphosphate + H2O <=> di-trans,poly-cis-Undecaprenyl phosphate + Orthophosphate (R05627, EC 3.6.1.27). Catalysed by undecaprenyl-diphosphatase: AVT04_03985.
D-Alanine + (DAG)1 (Glc)2 (GlcNAc)1 (Gro)2 (*)1 (P)2 => (Ala)1 (DAG)1 (Glc)2 (GlcNAc)1 (Gro)2 (*)1 (P)2. ATP + D-Alanine + G13185 <=> AMP + Diphosphate + G13186 (R12812, EC 6.1.1.13). Catalysed by D-alanine--poly(phosphoribitol) ligase subunit 1: AVT04_01140; membrane protein involved in D-alanine export: AVT04_01135; D-alanine transfer protein: AVT04_01125; D-alanine--poly(phosphoribitol) ligase subunit 2: AVT04_01130.
D-Alanine + (DAG)1 (Gal)2 (Glc)1 (Gro)2 (*)1 (P)2 => (Ala)1 (DAG)1 (Gal)2 (Glc)1 (Gro)2 (*)1 (P)2. ATP + D-Alanine + G13192 <=> AMP + Diphosphate + G13193 (R12904, EC 6.1.1.13). Catalysed by D-alanine--poly(phosphoribitol) ligase subunit 1: AVT04_01140; membrane protein involved in D-alanine export: AVT04_01135; D-alanine transfer protein: AVT04_01125; D-alanine--poly(phosphoribitol) ligase subunit 2: AVT04_01130.
UDP-N-acetyl-D-glucosamine + di-trans,poly-cis-Undecaprenyl phosphate => N-Acetyl-alpha-D-glucosaminyl-diphospho-ditrans,octacis-undecaprenol. UDP-N-acetyl-D-glucosamine + di-trans,poly-cis-Undecaprenyl phosphate <=> N-Acetyl-alpha-D-glucosaminyl-diphospho-ditrans,octacis-undecaprenol + UMP (R12859, EC 2.7.8.33). Catalysed by UDP-GlcNAc:undecaprenyl-phosphate/decaprenyl-phosphate GlcNAc-1-phosphate transferase: AVT04_03975.
D-Alanine + alpha-Glycosylated WTA => (Ala)1 (Glc)1 (GlcNAc)1 (Gro)2 (ManNAc)1 (*)1 (P)2 (PP-Und)1. ATP + D-Alanine + alpha-Glycosylated WTA <=> AMP + Diphosphate + G13180 (R12863, EC 6.1.1.13). Catalysed by D-alanine--poly(phosphoribitol) ligase subunit 1: AVT04_01140; membrane protein involved in D-alanine export: AVT04_01135; D-alanine transfer protein: AVT04_01125; D-alanine--poly(phosphoribitol) ligase subunit 2: AVT04_01130.
D-Alanine + beta-Glycosylated WTA => (Ala)1 (Glc)1 (GlcNAc)1 (Gro)1 (ManNAc)1 (Rib-ol)2 (*)1 (P)3 (PP-Und)1. ATP + D-Alanine + beta-Glycosylated WTA <=> AMP + Diphosphate + G13171 (R12867, EC 6.1.1.13). Catalysed by D-alanine--poly(phosphoribitol) ligase subunit 1: AVT04_01140; membrane protein involved in D-alanine export: AVT04_01135; D-alanine transfer protein: AVT04_01125; D-alanine--poly(phosphoribitol) ligase subunit 2: AVT04_01130.
D-Alanine + alpha-O-GlcNAcylated WTA => (Ala)1 (GlcNAc)2 (Gro)2 (ManNAc)1 (Rib-ol)1 (*)1 (P)3 (PP-Und)1. ATP + D-Alanine + alpha-O-GlcNAcylated WTA <=> AMP + Diphosphate + G13175 (R12871, EC 6.1.1.13). Catalysed by D-alanine--poly(phosphoribitol) ligase subunit 1: AVT04_01140; membrane protein involved in D-alanine export: AVT04_01135; D-alanine transfer protein: AVT04_01125; D-alanine--poly(phosphoribitol) ligase subunit 2: AVT04_01130.
D-Alanine + beta-O-GlcNAcylated WTA => (Ala)1 (GlcNAc)2 (Gro)2 (ManNAc)1 (Rib-ol)1 (*)1 (P)3 (PP-Und)1. ATP + D-Alanine + beta-O-GlcNAcylated WTA <=> AMP + Diphosphate + G13177 (R12873, EC 6.1.1.13). Catalysed by D-alanine--poly(phosphoribitol) ligase subunit 1: AVT04_01140; membrane protein involved in D-alanine export: AVT04_01135; D-alanine transfer protein: AVT04_01125; D-alanine--poly(phosphoribitol) ligase subunit 2: AVT04_01130.
D-Alanine + (GlcNAc)2 (Gro)2 (ManNAc)1 (Rib-ol)1 (*)1 (P)3 (PP-Und)1 => (Ala)1 (GlcNAc)2 (Gro)2 (ManNAc)1 (Rib-ol)1 (*)1 (P)3 (PP-Und)1. ATP + D-Alanine + G13178 <=> AMP + Diphosphate + G13179 (R12875, EC 6.1.1.13). Catalysed by D-alanine--poly(phosphoribitol) ligase subunit 1: AVT04_01140; membrane protein involved in D-alanine export: AVT04_01135; D-alanine transfer protein: AVT04_01125; D-alanine--poly(phosphoribitol) ligase subunit 2: AVT04_01130.
Phosphatidylglycerol + Glc2-DAG => GroP-Glc2DAG. Phosphatidylglycerol + Glc2-DAG <=> 1,2-Diacyl-sn-glycerol + GroP-Glc2DAG (R12900, EC 2.7.8.20). Catalysed by lipoteichoic acid synthase: AVT04_01740.
Phosphatidylglycerol + GroP-Glc2DAG => Polyglycerolphosphate lipoteichoic acid. n Phosphatidylglycerol + GroP-Glc2DAG <=> n 1,2-Diacyl-sn-glycerol + Polyglycerolphosphate lipoteichoic acid (R12901). Catalysed by lipoteichoic acid synthase: AVT04_01740.
UDP-D-glucose + 1,2-Diacyl-sn-glycerol => alpha-Glc-DAG. UDP-D-glucose + 1,2-Diacyl-sn-glycerol <=> UDP + alpha-Glc-DAG (R12902, EC 2.4.1.337). Catalysed by 1,2-diacylglycerol 3-alpha-glucosyltransferase: AVT04_02080.
Phosphatidylglycerol + GroP-Gal-Glc-DAG => Polyglycerolphosphate lipoteichoic acid. n Phosphatidylglycerol + GroP-Gal-Glc-DAG <=> n 1,2-Diacyl-sn-glycerol + Polyglycerolphosphate lipoteichoic acid (R12813). Catalysed by lipoteichoic acid synthase: AVT04_01740.

Other genes on the map:
AVT04_03200: transporter [K01005; EC 2.7.8.-]
AVT04_09250: LytR family transcriptional regulator [K01005; EC 2.7.8.-]

The pathway described above: Teichoic acid biosynthesis - Streptococcus thermophilus S9
KEGG pathway sths00552
Class: Metabolism > Glycan biosynthesis and metabolism
